fatty acid biosynthesis initiation I in an organism or community that the file does not name
Subsystem of GCA_900200035.1 (dienerlab/2026_strain_course), a genome-scale metabolic model of an organism or community that the file does not name. It holds 13 reactions and 13 genes.

1. Acetyl-CoA carbon-dioxide ligase (rxn05321_c0), EC 2.1.3.15
   Acetyl-CoA + carboxybiotin → Malonyl-CoA + BIOT  (cytosol)
   Genes: FZTC01000014_1_351 and FZTC01000022_1_241

2. Malonyl-CoA:[acyl-carrier-protein] S-malonyltransferase (rxn05465_c0), EC 2.3.1.39
   Malonyl-CoA + ACP → CoA + Malonyl-acyl-carrierprotein-  (cytosol)
   Genes: FZTC01000017_1_189 or FZTC01000020_1_99 or FZTC01000034_1_26

3. Octanoyl-[acyl-carrier protein]:malonyl-[acyl-carrier-protein] C-acyltransferase (decarboxylating) (rxn05343_c0), EC 2.3.1.179, 2.3.1.41
   H+ + Octanoyl-ACP + Malonyl-acyl-carrierprotein- → CO2 + 3-oxodecanoyl-acp + ACP  (cytosol)
   Genes: FZTC01000012_1_165 or FZTC01000015_1_62 or FZTC01000015_1_66 or FZTC01000017_1_188 or FZTC01000017_1_192 or FZTC01000020_1_99 or FZTC01000022_1_248 or FZTC01000034_1_26

4. acetyl-CoA:[acyl-carrier-protein] S-acetyltransferase (rxn05349_c0), EC 2.3.1.180
   Acetyl-CoA + ACP ⇌ CoA + Acetyl-ACP  (cytosol)
   Genes: FZTC01000017_1_188 or FZTC01000020_1_99 or FZTC01000034_1_26

5. Acyl-[acyl-carrier-protein]:malonyl-[acyl-carrier-protein] C-acyltransferase (decarboxylating) (rxn05347_c0), EC 2.3.1.179, 2.3.1.41
   H+ + Malonyl-acyl-carrierprotein- + Acetyl-ACP → CO2 + Acetoacetyl-ACP + ACP  (cytosol)
   Genes: FZTC01000012_1_165 or FZTC01000015_1_62 or FZTC01000015_1_66 or FZTC01000017_1_188 or FZTC01000017_1_192 or FZTC01000020_1_99 or FZTC01000022_1_248 or FZTC01000034_1_26

6. Tetradecanoyl-[acyl-carrier protein]:malonyl-[acyl-carrier-protein] C-acyltransferase (decarboxylating) (rxn05344_c0), EC 2.3.1.179, 2.3.1.41
   H+ + Myristoyl-ACP + Malonyl-acyl-carrierprotein- → CO2 + 3-oxohexadecanoyl-acp + ACP  (cytosol)
   Genes: FZTC01000012_1_165 or FZTC01000015_1_62 or FZTC01000015_1_66 or FZTC01000017_1_188 or FZTC01000017_1_192 or FZTC01000020_1_99 or FZTC01000022_1_248 or FZTC01000034_1_26

7. dodecanoyl-[acyl-carrier-protein]:malonyl-[acyl-carrier-protein] C-acyltransferase (decarboxylating) (rxn05345_c0), EC 2.3.1.179, 2.3.1.41
   H+ + Dodecanoyl-ACP + Malonyl-acyl-carrierprotein- → CO2 + 3-oxotetradecanoyl-acp + ACP  (cytosol)
   Genes: FZTC01000012_1_165 or FZTC01000015_1_62 or FZTC01000015_1_66 or FZTC01000017_1_188 or FZTC01000017_1_192 or FZTC01000020_1_99 or FZTC01000022_1_248 or FZTC01000034_1_26

8. butyryl-[acyl-carrier protein]:malonyl-[acyl-carrier-protein] C-acyltransferase (decarboxylating) (rxn05346_c0), EC 2.3.1.179, 2.3.1.41
   H+ + Butyryl-ACP + Malonyl-acyl-carrierprotein- → CO2 + 3-Oxohexanoyl-[acp] + ACP  (cytosol)
   Genes: FZTC01000012_1_165 or FZTC01000015_1_62 or FZTC01000015_1_66 or FZTC01000017_1_188 or FZTC01000017_1_192 or FZTC01000020_1_99 or FZTC01000022_1_248 or FZTC01000034_1_26

9. Decanoyl-[acyl-carrier protein]:malonyl-[acyl-carrier-protein] C-acyltransferase (decarboxylating) (rxn05348_c0), EC 2.3.1.179, 2.3.1.41
   H+ + Decanoyl-ACP + Malonyl-acyl-carrierprotein- → CO2 + 3-oxododecanoyl-acp + ACP  (cytosol)
   Genes: FZTC01000012_1_165 or FZTC01000015_1_62 or FZTC01000015_1_66 or FZTC01000017_1_188 or FZTC01000017_1_192 or FZTC01000020_1_99 or FZTC01000022_1_248 or FZTC01000034_1_26

10. hexanoyl-[acyl-carrier protein]:malonyl-[acyl-carrier-protein] C-acyltransferase (decarboxylating) (rxn05350_c0), EC 2.3.1.179, 2.3.1.41
   H+ + Hexanoyl-ACP + Malonyl-acyl-carrierprotein- → CO2 + 3-oxooctanoyl-acp + ACP  (cytosol)
   Genes: FZTC01000012_1_165 or FZTC01000015_1_62 or FZTC01000015_1_66 or FZTC01000017_1_188 or FZTC01000017_1_192 or FZTC01000020_1_99 or FZTC01000022_1_248 or FZTC01000034_1_26

11. beta-ketoacyl-ACP synthase (2) (rxn08766_c0), EC 2.3.1.180
   H+ + Acetyl-CoA + Malonyl-acyl-carrierprotein- → CO2 + CoA + Acetoacetyl-ACP  (cytosol)
   Genes: FZTC01000017_1_188

12. Acetyl-CoA:carbon-dioxide ligase (ADP-forming) (rxn06673_c0), EC 2.1.3.15
   Acetyl-CoA + Carboxybiotin-carboxyl-carrier protein → Malonyl-CoA + Holo-[carboxylase]  (cytosol)
   Genes: FZTC01000014_1_351 and FZTC01000022_1_241

13. dTDP-4-amino-4,6-dideoxy-D-glucose acetyltransferase (rxn11409_c0), EC 2.3.1.39
   Acetyl-CoA + dTDP-4-amino-4,6-dideoxy-D-galactose → H+ + CoA + dTDP-4-acetamido-4,6-dideoxy-D-galactose  (cytosol)
   Genes: FZTC01000007_1_35 or FZTC01000012_1_195 or FZTC01000017_1_189